Amino acids and related molecules in an organism or community that the file does not name
Subsystem of P3_A10 (Mvgnu/glyclact), a genome-scale metabolic model of an organism or community that the file does not name. It holds 23 reactions and 19 genes.
The model file names no subsystems; reactions are grouped by the subsystem or pathway that their identifiers have in BiGG, VMH, KEGG or MetaCyc, so a group may be only a fragment of its pathway.

1. Arginase (ARGN_1), EC 3.5.3.1
   L-Arginine + H2O → L Ornithine + Urea  (cytosol)
   Genes: HBJIPAMK_06223

2. Ornithine carbamoyltransferase (OCBT_1), EC 2.1.3.3
   Carbamoyl phosphate + L Ornithine ⇌ L-Citrulline + H+ + Phosphate  (cytosol)
   Genes: HBJIPAMK_03867

3. Ornithine transacetylase (ORNTAC_1), EC 2.3.1.35
   N2-Acetyl-L-ornithine + L-Glutamate ⇌ N-Acetyl-L-glutamate + L Ornithine  (cytosol)
   Genes: HBJIPAMK_06132

4. Ornithine transaminase (ORNTA_1), EC 2.6.1.13
   2-Oxoglutarate + L Ornithine → L-Glutamate 5-semialdehyde + L-Glutamate  (cytosol)
   Genes: HBJIPAMK_06048

5. Histidinol phosphate transaminase (HSTPTr), EC 2.6.1.9
   L-Glutamate + 3-(Imidazol-4-yl)-2-oxopropyl phosphate ⇌ 2-Oxoglutarate + L-Histidinol phosphate  (cytosol)
   Genes: HBJIPAMK_00458 or HBJIPAMK_04683

6. Dihydroxy acid dehydratase  2 3 dihydroxy 3 methylpentanoate (DHAD3)
   (R)-2,3-Dihydroxy-3-methylpentanoate → R 2 Oxo 3 methylpentanoate + H2O  (cytosol)
   Genes: HBJIPAMK_00788

7. Isoleucine dehydrogenase (ILEDHr), EC 1.4.1.20, 1.4.1.9
   H2O + L-Isoleucine + NAD+ ⇌ R 2 Oxo 3 methylpentanoate + H+ + NADH + Ammonium  (cytosol)
   Genes: HBJIPAMK_06142

8. 2 3 diketo 5 methylthiopentyl 1 phosphate enolase (DM1PE), EC 3.1.3.77, 5.3.2.5
   2,3-diketo-5-methylthio-1-phosphopentane ⇌ 2 hydroxy 3 keto 5 methylthiopentenyl 1 phosphate + H+  (cytosol)
   Genes: HBJIPAMK_00415

9. 2 hydroxy 3 keto 5 methylthiopentenyl 1 phosphate phophatase (HKM1PP)
   2 hydroxy 3 keto 5 methylthiopentenyl 1 phosphate + H2O → 1 2 dihydroxy 3 keto 5 methylthiopentene + H+ + Phosphate  (cytosol)
   Genes: HBJIPAMK_00416

10. Formimidoylglutamase (FGLU_1), EC 3.5.3.8
   N-Formimidoyl-L-glutamate + H2O → Formamide + L-Glutamate  (cytosol)

11. 3 hydroxyisobutyrate dehydrogenase (HIBD)
   3-Hydroxy-2-methylpropanoate + NAD+ → 2-Methyl-3-oxopropanoate + H+ + NADH  (cytosol)

12. Imidazole glycerol 3 phosphate synthase (IG3PS_1), EC 2.4.2.-, 4.1.3.-
   L-Glutamine + 5-[(5-phospho-1-deoxyribulos-1-ylamino)methylideneamino]-1-(5-phosphoribosyl)imidazole-4-carboxamide → 5-Amino-1-(5-Phospho-D-ribosyl)imidazole-4-carboxamide + D-erythro-1-(Imidazol-4-yl)glycerol 3-phosphate + L-Glutamate + H+  (cytosol)
   Genes: HBJIPAMK_04685

13. Imidazoleglycerol phosphate dehydratase (IGPDH_1), EC 4.2.1.19
   D-erythro-1-(Imidazol-4-yl)glycerol 3-phosphate → H2O + 3-(Imidazol-4-yl)-2-oxopropyl phosphate  (cytosol)
   Genes: HBJIPAMK_04682

14. L methionine R oxide reductase  trdrd (METSR_R1)
   L methionine R oxide + Reduced thioredoxin → H2O + L-Methionine + Oxidized thioredoxin  (cytosol)

15. L methionine S oxide reductase  H2O2 (METSR_S2)
   Hydrogen peroxide + L-Methionine → H2O + L Methionine S oxide  (cytosol)
   Genes: HBJIPAMK_00996

16. L methionine S oxide reductase  trdrd (METSR_S1), EC 1.8.4.13, 1.8.4.14
   L Methionine S oxide + Reduced thioredoxin → H2O + L-Methionine + Oxidized thioredoxin  (cytosol)
   Genes: HBJIPAMK_00996 or HBJIPAMK_02744

17. Methylmalonate semialdehyde dehydrogenase  acylating (MMSDHir)
   CoA + S Methylmalonate semialdehyde + NAD+ → CO2 + NADH + Propanoyl-CoA  (cytosol)
   Genes: HBJIPAMK_04410

18. Phosphoribosyl AMP cyclohydrolase (PRAMPC_1), EC 3.5.4.19
   H2O + 1-(5-Phosphoribosyl)-AMP → 1-(5-Phosphoribosyl)-5-[(5-phosphoribosylamino)methylideneamino]imidazole-4-carboxamide  (cytosol)
   Genes: HBJIPAMK_04686

19. 5 deoxyribos 5 ylhomocysteinase (RHCYS), EC 4.4.1.21
   H2O + S-Ribosyl-L-homocysteine → L-Homocysteine + D-Ribose  (cytosol)

20. Sulfinoalanine decarboxylase (SALADC2), EC 4.1.1.15, 4.1.1.29
   L-Cysteate + H+ → CO2 + Taurine  (cytosol)

21. O succinylhomoserine lyase  methanethiol (SHSL3), EC 4.2.99.9
   Methanethiol + O-Succinyl-L-homoserine → H+ + L-Methionine + Succinate  (cytosol)
   Genes: HBJIPAMK_01277

22. Tryptophanase  L cysteine (TRPAS1), EC 4.4.1.1, 4.4.1.28, 4.4.1.8
   L-Cysteine + H2O → Hydrogen sulfide + Ammonium + Pyruvate  (cytosol)
   Genes: HBJIPAMK_01278

23. 2 keto 4 methylthiobutyrate transamination (UNK5)
   2-keto-4-methylthiobutyrate + L-Aspartate → L-Methionine + Oxaloacetate  (cytosol)
   Genes: HBJIPAMK_00411

Genes: HBJIPAMK_06223, HBJIPAMK_00788, HBJIPAMK_00415, HBJIPAMK_00416, HBJIPAMK_00458, HBJIPAMK_04683, HBJIPAMK_04685, HBJIPAMK_04682, HBJIPAMK_06142, HBJIPAMK_00996, HBJIPAMK_02744, HBJIPAMK_04410, HBJIPAMK_03867, HBJIPAMK_06132, HBJIPAMK_06048, HBJIPAMK_04686, HBJIPAMK_01277, HBJIPAMK_01278, HBJIPAMK_00411